KBase model GCF_000015505.1: Reactions with no subsystem (part 2 of 2)
Organism: Polaromonas naphthalenivorans CJ2
221 reactions and 222 genes.

107. 6-methyl-3-oxo-octanoyl-ACP:NADP+ oxidoreductase (rxn05364_c0), EC 1.1.1.0
   NADPH + H+ + 6-methyl-3-oxo-octanoyl-ACP <-> NADP + 6-methyl-3-hydroxy-octanoyl-ACP  (cytosol)
   Genes: PNAP_RS16140 and PNAP_RS05575 and PNAP_RS15365 and PNAP_RS13705 and PNAP_RS17175 and PNAP_RS09235 and PNAP_RS11540 and PNAP_RS06480

108. 6-methyl-3-hydroxy-octanoyl-ACP hydro-lyase (rxn05365_c0), EC 4.2.1.0
   6-methyl-3-hydroxy-octanoyl-ACP -> H2O + 6-methyl-trans-oct-2-enoyl-ACP  (cytosol)

109. 6-methyl-trans-oct-2-enoyl-ACP:NAD+ oxidoreductase (A-specific) (rxn05434_c0), EC 1.3.1.0
   NADH + H+ + 6-methyl-trans-oct-2-enoyl-ACP -> NAD + 6-methyl-octanoyl-ACP  (cytosol)
   Genes: PNAP_RS17800 and PNAP_RS22485 and PNAP_RS10115

110. 6-methyl-octanoyl-ACP:malonyl-[acyl-carrier-protein] C-acyltransferase (decarboxylating) (rxn05367_c0), EC 2.3.1.0
   Malonyl-acyl-carrierprotein- + 6-methyl-octanoyl-ACP -> CO2 + ACP + 8-methyl-3-oxo-decanoyl-ACP  (cytosol)
   Genes: PNAP_RS15385 and PNAP_RS13365 and PNAP_RS15355 and PNAP_RS13345

111. 8-methyl-3-oxo-decanoyl-ACP:NADP+ oxidoreductase (rxn05368_c0), EC 1.1.1.0
   NADPH + H+ + 8-methyl-3-oxo-decanoyl-ACP <-> NADP + 8-methyl-3-hydroxy-decanoyl-ACP  (cytosol)
   Genes: PNAP_RS16140 and PNAP_RS05575 and PNAP_RS15365 and PNAP_RS13705 and PNAP_RS17175 and PNAP_RS09235 and PNAP_RS11540 and PNAP_RS06480

112. 8-methyl-3-hydroxy-decanoyl-ACP hydro-lyase (rxn05369_c0), EC 4.2.1.0
   8-methyl-3-hydroxy-decanoyl-ACP -> H2O + 8-methyl-trans-dec-2-enoyl-ACP  (cytosol)

113. 8-methyl-trans-dec-2-enoyl-ACP:NAD+ oxidoreductase (A-specific) (rxn05435_c0), EC 1.3.1.0
   NADH + H+ + 8-methyl-trans-dec-2-enoyl-ACP -> NAD + 8-methyl-decanoyl-ACP  (cytosol)
   Genes: PNAP_RS17800 and PNAP_RS22485 and PNAP_RS10115

114. 8-methyl-decanoyl-ACP:malonyl-[acyl-carrier-protein] C-acyltransferase (decarboxylating) (rxn05371_c0), EC 2.3.1.0
   Malonyl-acyl-carrierprotein- + 8-methyl-decanoyl-ACP -> CO2 + ACP + 10-methyl-3-oxo-dodecanoyl-ACP  (cytosol)
   Genes: PNAP_RS15385 and PNAP_RS13365 and PNAP_RS13345 and PNAP_RS15355

115. 10-methyl-3-oxo-dodecanoyl-ACP:NADP+ oxidoreductase (rxn05372_c0), EC 1.1.1.0
   NADPH + H+ + 10-methyl-3-oxo-dodecanoyl-ACP <-> NADP + 10-methyl-3-hydroxy-dodecanoyl-ACP  (cytosol)
   Genes: PNAP_RS16140 and PNAP_RS05575 and PNAP_RS15365 and PNAP_RS13705 and PNAP_RS17175 and PNAP_RS09235 and PNAP_RS11540 and PNAP_RS06480

116. 10-methyl-3-hydroxy-dodecanoyl-ACP hydro-lyase (rxn05373_c0), EC 4.2.1.0
   10-methyl-3-hydroxy-dodecanoyl-ACP -> H2O + 10-methyl-trans-dodec-2-enoyl-ACP  (cytosol)

117. 10-methyl-trans-dodec-2-enoyl-ACP:NAD+ oxidoreductase (A-specific) (rxn05436_c0), EC 1.3.1.0
   NADH + H+ + 10-methyl-trans-dodec-2-enoyl-ACP -> NAD + 10-methyl-dodecanoyl-ACP  (cytosol)
   Genes: PNAP_RS17800 and PNAP_RS22485 and PNAP_RS10115

118. 10-methyl-dodecanoyl-ACP:malonyl-[acyl-carrier-protein] C-acyltransferase (decarboxylating) (rxn05375_c0), EC 2.3.1.0
   Malonyl-acyl-carrierprotein- + 10-methyl-dodecanoyl-ACP -> CO2 + ACP + 12-methyl-3-oxo-tetra-decanoyl-ACP  (cytosol)
   Genes: PNAP_RS15385 and PNAP_RS13365 and PNAP_RS15355 and PNAP_RS13345

119. 12-methyl-3-oxo-tetra-decanoyl-ACP:NADP+ oxidoreductase (rxn05376_c0), EC 1.1.1.0
   NADPH + H+ + 12-methyl-3-oxo-tetra-decanoyl-ACP <-> NADP + 12-methyl-3-hydroxy-tetra-decanoyl-ACP  (cytosol)
   Genes: PNAP_RS16140 and PNAP_RS05575 and PNAP_RS15365 and PNAP_RS13705 and PNAP_RS17175 and PNAP_RS09235 and PNAP_RS11540 and PNAP_RS06480

120. 12-methyl-3-hydroxy-tetra-decanoyl-ACP hydro-lyase (rxn05377_c0), EC 4.2.1.0
   12-methyl-3-hydroxy-tetra-decanoyl-ACP -> H2O + 12-methyl-trans-tetra-dec-2-enoyl-ACP  (cytosol)

121. 12-methyl-trans-tetra-dec-2-enoyl-ACP:NAD+ oxidoreductase (A-specific) (rxn05437_c0), EC 1.3.1.0
   NADH + H+ + 12-methyl-trans-tetra-dec-2-enoyl-ACP -> NAD + 12-methyl-tetra-decanoyl-ACP  (cytosol)
   Genes: PNAP_RS17800 and PNAP_RS22485 and PNAP_RS10115

122. 12-methyl-tetra-decanoyl-ACP:malonyl-[acyl-carrier-protein] C-acyltransferase (decarboxylating) (rxn05379_c0), EC 2.3.1.0
   Malonyl-acyl-carrierprotein- + 12-methyl-tetra-decanoyl-ACP -> CO2 + ACP + 14-methyl-3-oxo-hexa-decanoyl-ACP  (cytosol)
   Genes: PNAP_RS15385 and PNAP_RS13365 and PNAP_RS15355 and PNAP_RS13345

123. 14-methyl-3-oxo-hexa-decanoyl-ACP:NADP+ oxidoreductase (rxn05380_c0), EC 1.1.1.0
   NADPH + H+ + 14-methyl-3-oxo-hexa-decanoyl-ACP <-> NADP + 14-methyl-3-hydroxy-hexa-decanoyl-ACP  (cytosol)
   Genes: PNAP_RS16140 and PNAP_RS05575 and PNAP_RS15365 and PNAP_RS13705 and PNAP_RS17175 and PNAP_RS09235 and PNAP_RS11540 and PNAP_RS06480

124. 14-methyl-3-hydroxy-hexa-decanoyl-ACP hydro-lyase (rxn05381_c0), EC 4.2.1.0
   14-methyl-3-hydroxy-hexa-decanoyl-ACP -> H2O + 14-methyl-trans-hexa-dec-2-enoyl-ACP  (cytosol)

125. 14-methyl-trans-hexa-dec-2-enoyl-ACP:NAD+ oxidoreductase (A-specific) (rxn05438_c0), EC 1.3.1.0
   NADH + H+ + 14-methyl-trans-hexa-dec-2-enoyl-ACP -> NAD + 14-methyl-hexa-decanoyl-ACP  (cytosol)
   Genes: PNAP_RS17800 and PNAP_RS22485 and PNAP_RS10115

126. anteisoheptadecanoyl-lipoteichoic acid synthesis (n=24), linked, N-acetylglucosamine substituted (rxn10311_c0), EC 2.7.8.-
   24 UDP-N-acetylglucosamine + Anteisoheptadecanoyllipoteichoic acid (n=24), linked, unsubstituted <-> 24 UDP + Anteisoheptadecanoyllipoteichoic acid (n=24), linked, N-acetyl-D-glucosamine  (cytosol)
   Genes: PNAP_RS15655

127. citrate hydroxymutase (rxn00973_c0), EC 4.2.1.3
   Citrate <-> Isocitrate  (cytosol)
   Genes: PNAP_RS15125 and PNAP_RS15140

128. DNA replication (rxn13783_c0)
   -> DNA replication  (cytosol)
   Genes: PNAP_RS25340 and PNAP_RS06400 and PNAP_RS21450 and PNAP_RS12240 and PNAP_RS09080 and PNAP_RS13935 and PNAP_RS14970 and PNAP_RS20525 and PNAP_RS01785 and PNAP_RS06015 and PNAP_RS19080 and PNAP_RS08350 and PNAP_RS07360 and PNAP_RS09090 and PNAP_RS21410 and PNAP_RS08015 and PNAP_RS04775 and PNAP_RS09345 and PNAP_RS18840 and PNAP_RS24550 and PNAP_RS23295 and PNAP_RS06005 and PNAP_RS14600 and PNAP_RS20515 and PNAP_RS09770 and PNAP_RS20520 and PNAP_RS24885 and PNAP_RS22935

129. rxn12008 (rxn12008_c0), EC 2.5.1.-
   Isopentenyldiphosphate + all-trans-Heptaprenyl diphosphate -> PPi + H+ + Farnesylfarnesylgeraniol  (cytosol)
   Genes: PNAP_RS03725 and PNAP_RS20815

130. aminopeptidase (rxn12637_c0), EC 3.4.13.18
   H2O + gly-asp-L <-> Glycine + L-Aspartate  (cytosol)
   Genes: (PNAP_RS22910 and PNAP_RS09110) or PNAP_RS10880 or PNAP_RS05325

131. Gly-Phe aminopeptidase (rxn12846_c0), EC 3.4.11.2
   H2O + Gly-Phe <-> Glycine + L-Phenylalanine  (cytosol)
   Genes: (PNAP_RS22910 and PNAP_RS09110) or PNAP_RS10880 or PNAP_RS05325

132. aminopeptidase (rxn12641_c0), EC 3.4.13.18
   H2O + L-alanylglycine <-> Glycine + L-Alanine  (cytosol)
   Genes: (PNAP_RS22910 and PNAP_RS09110) or PNAP_RS10880 or PNAP_RS05325

133. Gly-Try aminopeptidase (rxn12847_c0), EC 3.4.11.2
   H2O + Gly-Tyr <-> Glycine + L-Tyrosine  (cytosol)
   Genes: (PNAP_RS22910 and PNAP_RS09110) or PNAP_RS10880 or PNAP_RS05325

134. aminopeptidase (rxn12646_c0), EC 3.4.13.18
   H2O + Gly-Gln <-> Glycine + L-Glutamine  (cytosol)
   Genes: (PNAP_RS22910 and PNAP_RS09110) or PNAP_RS10880 or PNAP_RS05325

135. Gly-Cys aminopeptidase (rxn12844_c0), EC 3.4.11.2
   H2O + Gly-Cys <-> Glycine + L-Cysteine  (cytosol)
   Genes: (PNAP_RS22910 and PNAP_RS09110) or PNAP_RS10880 or PNAP_RS05325

136. methionyl aminopeptidase (rxn12634_c0)
   H2O + gly-glu-L <-> L-Glutamate + Glycine  (cytosol)
   Genes: (PNAP_RS22910 and PNAP_RS09110) or PNAP_RS10880 or PNAP_RS05325

137. 10-Formyltetrahydrofolate:L-glutamate ligase (ADP-forming) (rxn01210_c0), EC 6.3.2.12, 6.3.2.17
   ATP + L-Glutamate + 10-Formyltetrahydrofolate -> ADP + Phosphate + H+ + 10-Formyl-THF-L-glutamate  (cytosol)
   Genes: PNAP_RS05430

138. methionyl aminopeptidase (rxn12640_c0)
   H2O + ala-L-glu-L <-> L-Glutamate + L-Alanine  (cytosol)
   Genes: (PNAP_RS22910 and PNAP_RS09110) or PNAP_RS10880 or PNAP_RS05325

139. 4-Hydroxy-L-glutamate:2-oxoglutarate aminotransferase (rxn02339_c0), EC 2.6.1.23
   2-Oxoglutarate + 4-Hydroxy-L-glutamate <-> L-Glutamate + 4-Hydroxy-2-oxoglutarate  (cytosol)
   Genes: PNAP_RS17135 and PNAP_RS07800 and PNAP_RS14575 and PNAP_RS11185 and PNAP_RS10905 and PNAP_RS10570 and PNAP_RS01985 and PNAP_RS07075

140. gamma-glutamyltranspeptidase family protein (rxn02792_c0), EC 2.3.2.2
   L-Glutamate + H+ + L-3-Cyanoalanine -> H2O + CO2 + gamma-Glutamyl-3-aminopropiononitrile  (cytosol)
   Genes: PNAP_RS08025

141. methionyl aminopeptidase (rxn12644_c0)
   H2O + ala-L-Thr-L <-> L-Alanine + L-Threonine  (cytosol)
   Genes: (PNAP_RS22910 and PNAP_RS09110) or PNAP_RS10880 or PNAP_RS05325

142. aminopeptidase (rxn12639_c0), EC 3.4.13.18
   H2O + Ala-Gln <-> L-Alanine + L-Glutamine  (cytosol)
   Genes: (PNAP_RS22910 and PNAP_RS09110) or PNAP_RS10880 or PNAP_RS05325

143. aminopeptidase (rxn12633_c0), EC 3.4.13.18
   H2O + ala-L-asp-L <-> L-Alanine + L-Aspartate  (cytosol)
   Genes: (PNAP_RS22910 and PNAP_RS09110) or PNAP_RS10880 or PNAP_RS05325

144. aminopeptidase (rxn12642_c0), EC 3.4.13.18
   H2O + Ala-His <-> L-Alanine + L-Histidine  (cytosol)
   Genes: (PNAP_RS22910 and PNAP_RS09110) or PNAP_RS10880 or PNAP_RS05325

145. methionyl aminopeptidase (rxn12636_c0)
   H2O + H+ + met-L-ala-L <-> L-Alanine + L-Methionine  (cytosol)
   Genes: (PNAP_RS22910 and PNAP_RS09110) or PNAP_RS10880 or PNAP_RS05325

146. aminopeptidase (rxn12635_c0), EC 3.4.13.18
   H2O + Gly-Met <-> Glycine + L-Methionine  (cytosol)
   Genes: (PNAP_RS22910 and PNAP_RS09110) or PNAP_RS10880 or PNAP_RS05325

147. Gly-Leu aminopeptidase (rxn12845_c0), EC 3.4.11.2
   H2O + Gly-Leu <-> Glycine + L-Leucine  (cytosol)
   Genes: (PNAP_RS22910 and PNAP_RS09110) or PNAP_RS10880 or PNAP_RS05325

148. methionyl aminopeptidase (rxn12645_c0)
   H2O + gly-asn-L <-> Glycine + L-Asparagine  (cytosol)
   Genes: (PNAP_RS22910 and PNAP_RS09110) or PNAP_RS10880 or PNAP_RS05325

149. L-phenylalanine,tetrahydrobiopterin:oxygen oxidoreductase(4-hydroxylating) (rxn04989_c0), EC 1.14.16.1
   O2 + L-Phenylalanine + Tetrahydrobiopterin -> L-Tyrosine + 4a-Hydroxytetrahydrobiopterin  (cytosol)
   Genes: PNAP_RS05595

150. 4a-hydroxytetrahydrobiopterin hydro-lyase (rxn03236_c0), EC 4.2.1.96
   4a-Hydroxytetrahydrobiopterin <-> H2O + Dihydrobiopterin  (cytosol)
   Genes: PNAP_RS07330

151. NAD kinase (dTTP) (rxn10060_c0), EC 2.7.1.23
   NAD + TTP <-> NADP + H+ + dTDP  (cytosol)
   Genes: PNAP_RS04520

152. palmitoyl-lipoteichoic acid synthesis (n=24), linked, N-acetylglucosamine substituted (rxn10307_c0), EC 2.7.8.-
   24 UDP-N-acetylglucosamine + Palmitoyllipoteichoic acid (n=24), linked, unsubstituted <-> 24 UDP + Palmitoyllipoteichoic acid (n=24), linked, N-acetyl-D-glucosamine  (cytosol)
   Genes: PNAP_RS15655

153. methionyl aminopeptidase (rxn12638_c0)
   H2O + gly-pro-L -> Glycine + L-Proline  (cytosol)
   Genes: (PNAP_RS22910 and PNAP_RS09110) or PNAP_RS10880 or PNAP_RS05325

154. (S)-2-methylbutanoyl-CoA:oxygen 2,3-oxidoreductase (rxn02268_c0), EC 1.3.99.2
   O2 + 2 2-Methylbutyryl-CoA -> 2 H2O + 2 Tiglyl-CoA  (cytosol)
   Genes: (PNAP_RS13490 and PNAP_RS10660 and PNAP_RS10680) or (PNAP_RS02275 and PNAP_RS18070)

155. FACOAL150(anteiso) (rxn05248_c0), EC 6.2.1.3
   ATP + CoA + fa4 -> PPi + AMP + fa4coa  (cytosol)
   Genes: PNAP_RS01320 and PNAP_RS14330 and PNAP_RS05855 and PNAP_RS02330 and PNAP_RS10665 and PNAP_RS18005 and PNAP_RS18975

156. anteisopentadecanoyl-lipoteichoic acid synthesis (n=24), linked, N-acetylglucosamine substituted (rxn10314_c0), EC 2.7.8.-
   24 UDP-N-acetylglucosamine + Anteisopentadecanoyllipoteichoic acid (n=24), linked, unsubstituted <-> 24 UDP + Anteisopentadecanoyllipoteichoic acid (n=24), linked, N-acetyl-D-glucosamine  (cytosol)
   Genes: PNAP_RS15655

157. NCAIR synthetase and NCAIR mutase (rxn05229_c0)
   ATP + H2CO3 + AIR -> ADP + Phosphate + H+ + 5'-Phosphoribosyl-4-carboxy-5-aminoimidazole  (cytosol)
   Genes: PNAP_RS19300 and PNAP_RS19305

158. FMN-dependent monooxygenase (hexanesulfonate) (rxn10067_c0)
   O2 + FMNH2 + hexanesulfonate -> H2O + FMN + H+ + Sulfite + hexanal  (cytosol)
   Genes: PNAP_RS12100

159. 14-methyl-trans-pentadec-2-enoyl-ACP:NAD+ oxidoreductase (A-specific) (rxn05450_c0), EC 1.3.1.0
   NADH + H+ + 14-methyl-trans-pentadec-2-enoyl-ACP -> NAD + 14-methyl-pentadecanoyl-ACP  (cytosol)
   Genes: PNAP_RS17800 and PNAP_RS22485 and PNAP_RS10115

160. 4-amino-5-hydroxymethyl-2-methylpyrimidine synthetase (rxn09997_c0)
   H2O + AIR <-> 0.5 O2 + Phosphate + H+ + Glycolaldehyde + Toxopyrimidine  (cytosol)
   Genes: PNAP_RS00105

161. Acetyl-CoA:carbon-dioxide ligase (ADP-forming) (rxn06673_c0), EC 6.4.1.2
   Acetyl-CoA + Carboxybiotin-carboxyl-carrier protein -> Malonyl-CoA + Holo-[carboxylase]  (cytosol)
   Genes: PNAP_RS15245 and PNAP_RS14440

162. 10-methyl-trans-undec-2-enoyl-ACP:NAD+ oxidoreductase (A-specific) (rxn05448_c0), EC 1.3.1.0
   NADH + H+ + 10-methyl-trans-undec-2-enoyl-ACP -> NAD + 10-methyl-undecanoyl-ACP  (cytosol)
   Genes: PNAP_RS17800 and PNAP_RS22485 and PNAP_RS10115

163. 10-methyl-undecanoyl-ACP:malonyl-[acyl-carrier-protein] C-acyltransferase (decarboxylating) (rxn05425_c0), EC 2.3.1.0
   Malonyl-acyl-carrierprotein- + 10-methyl-undecanoyl-ACP -> CO2 + ACP + 12-methyl-3-oxo-tridecanoyl-ACP  (cytosol)
   Genes: PNAP_RS15385 and PNAP_RS13365 and PNAP_RS13345 and PNAP_RS15355

164. 12-methyl-3-oxo-tridecanoyl-ACP:NADP+ oxidoreductase (rxn05426_c0), EC 1.1.1.0
   NADPH + H+ + 12-methyl-3-oxo-tridecanoyl-ACP <-> NADP + 12-methyl-3-hydroxy-tridecanoyl-ACP  (cytosol)
   Genes: PNAP_RS16140 and PNAP_RS05575 and PNAP_RS15365 and PNAP_RS13705 and PNAP_RS17175 and PNAP_RS09235 and PNAP_RS11540 and PNAP_RS06480

165. 6-methyl-trans-hept-2-enoyl-ACP:NAD+ oxidoreductase (A-specific) (rxn05446_c0), EC 1.3.1.0
   NADH + H+ + 6-methyl-trans-hept-2-enoyl-ACP -> NAD + 6-methyl-heptanoyl-ACP  (cytosol)
   Genes: PNAP_RS17800 and PNAP_RS22485 and PNAP_RS10115

166. 6-methyl-heptanoyl-ACP:malonyl-[acyl-carrier-protein] C-acyltransferase (decarboxylating) (rxn05417_c0), EC 2.3.1.0
   Malonyl-acyl-carrierprotein- + 6-methyl-heptanoyl-ACP -> CO2 + ACP + 8-methyl-3-oxo-nonanoyl-ACP  (cytosol)
   Genes: PNAP_RS15385 and PNAP_RS13365 and PNAP_RS15355 and PNAP_RS13345

167. 8-methyl-3-oxo-nonanoyl-ACP:NADP+ oxidoreductase (rxn05418_c0), EC 1.1.1.0
   NADPH + H+ + 8-methyl-3-oxo-nonanoyl-ACP <-> NADP + 8-methyl-3-hydroxy-nonanoyl-ACP  (cytosol)
   Genes: PNAP_RS16140 and PNAP_RS05575 and PNAP_RS15365 and PNAP_RS13705 and PNAP_RS17175 and PNAP_RS09235 and PNAP_RS11540 and PNAP_RS06480

168. guanylate kinase (GMP:dATP) (rxn09562_c0)
   H+ + dATP + GMP <-> GDP + dADP  (cytosol)
   Genes: PNAP_RS04030

169. RNA transcription (rxn13784_c0)
   -> RNA transcription  (cytosol)
   Genes: PNAP_RS15310 and PNAP_RS12130 and PNAP_RS10085 and PNAP_RS20505 and PNAP_RS17320 and PNAP_RS01700 and PNAP_RS18175 and PNAP_RS07305 and PNAP_RS08010 and PNAP_RS18170

170. Ferrocytochrome-c:oxygen oxidoreductase (rxn00058_c0), EC 1.7.2.1, 1.9.3.1
   O2 + 4 H+ + 4 Cytochrome c2+ <-> 2 H2O + 4 Cytochrome c3+  (cytosol)
   Genes: (PNAP_RS04365 and PNAP_RS14940) or PNAP_RS18885 or PNAP_RS04370 or PNAP_RS18890 or PNAP_RS18895 or PNAP_RS18900 or PNAP_RS04385

171. aldehyde dehydrogenase (aminoacetaldehyde, NAD) (rxn05735_c0)
   H2O + NAD + Aminoacetaldehyde -> NADH + Glycine + 2 H+  (cytosol)
   Genes: PNAP_RS08450 and PNAP_RS11115 and PNAP_RS15070 and PNAP_RS20855

172. aminopeptidase (rxn12643_c0), EC 3.4.13.18
   H2O + Ala-Leu -> L-Alanine + L-Leucine  (cytosol)
   Genes: (PNAP_RS22910 and PNAP_RS09110) or PNAP_RS10880 or PNAP_RS05325

173. FACOAL170(anteiso) (rxn05251_c0), EC 6.2.1.3
   ATP + CoA + fa12 -> PPi + AMP + fa12coa  (cytosol)
   Genes: PNAP_RS01320 and PNAP_RS05855 and PNAP_RS14330 and PNAP_RS02330 and PNAP_RS10665 and PNAP_RS18005 and PNAP_RS18975

174. Protein biosynthesis (rxn13782_c0)
   -> Protein biosynthesis  (cytosol)
   Genes: PNAP_RS07080 and PNAP_RS07295 and PNAP_RS01030 and PNAP_RS02485 and PNAP_RS02515 and PNAP_RS16035 and PNAP_RS01040 and PNAP_RS07310 and PNAP_RS03720 and PNAP_RS02195 and PNAP_RS01035 and PNAP_RS11980 and PNAP_RS02490 and PNAP_RS16350 and PNAP_RS11965 and PNAP_RS04070 and PNAP_RS01690 and PNAP_RS05455 and PNAP_RS14250 and PNAP_RS01635 and PNAP_RS18045 and PNAP_RS14260 and PNAP_RS00840 and PNAP_RS13125 and PNAP_RS15395 and PNAP_RS01015 and PNAP_RS09380 and PNAP_RS11970 and PNAP_RS16110 and PNAP_RS01005 and PNAP_RS01685 and PNAP_RS02200 and PNAP_RS18190 and PNAP_RS01670 and PNAP_RS18185 and PNAP_RS01675 and PNAP_RS01645 and PNAP_RS18500 and PNAP_RS01000 and PNAP_RS19375 and PNAP_RS01695 and PNAP_RS00990 and PNAP_RS00975 and PNAP_RS00970 and PNAP_RS00830 and PNAP_RS01660 and PNAP_RS14240 and PNAP_RS01640 and PNAP_RS00995 and PNAP_RS00835 and PNAP_RS18180 and PNAP_RS01630 and PNAP_RS14435 and PNAP_RS14245 and PNAP_RS14450 and PNAP_RS18920 and PNAP_RS01655 and PNAP_RS01665 and PNAP_RS16040 and PNAP_RS06945 and PNAP_RS08800 and PNAP_RS01705 and PNAP_RS16660 and PNAP_RS01650 and PNAP_RS03715 and PNAP_RS03905 and PNAP_RS01020 and PNAP_RS14235 and PNAP_RS15050 and PNAP_RS01010 and PNAP_RS01025 and PNAP_RS15255 and PNAP_RS15840 and PNAP_RS11010

175. FMNH2-dependent monooxygenase (butanesulfonate) (rxn08470_c0), EC 1.14.14.5
   O2 + FMNH2 + butanesulfonate -> H2O + FMN + H+ + Sulfite + Butanal  (cytosol)
   Genes: PNAP_RS12100

176. acyl-CoA dehydrogenase (decanoyl-CoA) (rxn10012_c0)
   NADH + H+ + (2E)-Decenoyl-CoA -> NAD + Decanoyl-CoA  (cytosol)
   Genes: PNAP_RS13490 and PNAP_RS10660 and PNAP_RS10680

177. ATP:D-fructose 6-phosphotransferase (rxn00547_c0), EC 2.7.1.1, 2.7.1.4
   ATP + D-Fructose <-> ADP + H+ + D-fructose-6-phosphate  (cytosol)
   Genes: PNAP_RS12990

178. D-glucose-6-phosphate aldose-ketose-isomerase (rxn00558_c0), EC 5.3.1.9
   D-glucose-6-phosphate <-> D-fructose-6-phosphate  (cytosol)
   Genes: PNAP_RS03245

179. 2-Acetolactate methylmutase (rxn02187_c0), EC 5.4.99.3
   ALCTT <-> 2-Oxo-3-hydroxyisovalerate  (cytosol)
   Genes: PNAP_RS08590

180. 3-Oxooctodecanoyl-ACP:malonyl-[acyl-carrier-protein] C-acyltransferase (decarboxylating) (rxn05460_c0), EC 2.3.1.0
   hexadecanoyl-acp + Malonyl-acyl-carrierprotein- -> CO2 + ACP + 3-Oxooctodecanoyl-ACP  (cytosol)
   Genes: PNAP_RS15385 and PNAP_RS13365 and PNAP_RS13345 and PNAP_RS15355

181. 3-Hydroxyoctodecanoyl-ACP:NADP+ oxidoreductase (rxn05461_c0), EC 1.1.1.0
   NADPH + H+ + 3-Oxooctodecanoyl-ACP <-> NADP + 3-Hydroxyoctodecanoyl-ACP  (cytosol)
   Genes: PNAP_RS16140 and PNAP_RS05575 and PNAP_RS15365 and PNAP_RS13705 and PNAP_RS17175 and PNAP_RS09235 and PNAP_RS11540 and PNAP_RS06480

182. isopentadecanoyl-lipoteichoic acid synthesis (n=24), linked, N-acetylglucosamine substituted (rxn10313_c0), EC 2.7.8.-
   24 UDP-N-acetylglucosamine + Isopentadecanoyllipoteichoic acid (n=24), linked, unsubstituted <-> 24 UDP + Isopentadecanoyllipoteichoic acid (n=24), linked, N-acetyl-D-glucosamine  (cytosol)
   Genes: PNAP_RS15655

183. rxn04132 (rxn04132_c0)
   H2O + 5-Hydroxyisourate -> CO2 + H+ + (R)-Allantoin  (cytosol)

184. isoheptadecanoyl-lipoteichoic acid synthesis (n=24), linked, N-acetylglucosamine substituted (rxn10310_c0), EC 2.7.8.-
   24 UDP-N-acetylglucosamine + Isoheptadecanoyllipoteichoic acid (n=24), linked, unsubstituted <-> 24 UDP + Isoheptadecanoyllipoteichoic acid (n=24), linked, N-acetyl-D-glucosamine  (cytosol)
   Genes: PNAP_RS15655

185. FACOAL140(ISO) (rxn05247_c0), EC 6.2.1.3
   ATP + CoA + fa1 -> PPi + AMP + fa1coa  (cytosol)
   Genes: PNAP_RS01320 and PNAP_RS14330 and PNAP_RS05855 and PNAP_RS02330 and PNAP_RS10665 and PNAP_RS18005 and PNAP_RS18975

186. malonate carboxy-lyase (biotin-independent/biotin-dependent) (rxn12206_c0), EC 4.1.1.88, 4.1.1.89
   H+ + Malonate -> CO2 + Acetate  (cytosol)
   Genes: PNAP_RS04730 and PNAP_RS04745 and PNAP_RS04720 and PNAP_RS04740 and PNAP_RS04735

187. Nitrous-oxide:(acceptor) oxidoreductase (NO-forming) (rxn11932_c0), EC 1.7.99.7
   Quinol + 2 NO <-> H2O + Chinone + Nitrous oxide  (cytosol)
   Genes: PNAP_RS06655

188. 4-methyl-trans-pent-2-enoyl-ACP:NAD+ oxidoreductase (A-specific) (rxn05445_c0), EC 1.3.1.0
   NADH + H+ + 4-methyl-trans-pent-2-enoyl-ACP -> NAD + 4-methyl-pentanoyl-ACP  (cytosol)
   Genes: PNAP_RS17800 and PNAP_RS22485 and PNAP_RS10115

189. 4-methyl-pentanoyl-ACP:malonyl-[acyl-carrier-protein] C-acyltransferase (decarboxylating) (rxn05413_c0), EC 2.3.1.0
   Malonyl-acyl-carrierprotein- + 4-methyl-pentanoyl-ACP -> CO2 + ACP + 6-methyl-3-oxo-heptanoyl-ACP  (cytosol)
   Genes: PNAP_RS15385 and PNAP_RS13365 and PNAP_RS13345 and PNAP_RS15355

190. 6-methyl-3-oxo-heptanoyl-ACP:NADP+ oxidoreductase (rxn05414_c0), EC 1.1.1.0
   NADPH + H+ + 6-methyl-3-oxo-heptanoyl-ACP <-> NADP + 6-methyl-3-hydroxy-heptanoyl-ACP  (cytosol)
   Genes: PNAP_RS16140 and PNAP_RS05575 and PNAP_RS15365 and PNAP_RS13705 and PNAP_RS17175 and PNAP_RS09235 and PNAP_RS11540 and PNAP_RS06480

191. 12-methyl-trans-tridec-2-enoyl-ACP:NAD+ oxidoreductase (A-specific) (rxn05449_c0), EC 1.3.1.0
   NADH + H+ + 12-methyl-trans-tridec-2-enoyl-ACP -> NAD + 12-methyl-tridecanoyl-ACP  (cytosol)
   Genes: PNAP_RS17800 and PNAP_RS22485 and PNAP_RS10115

192. 12-methyl-tridecanoyl-ACP:malonyl-[acyl-carrier-protein] C-acyltransferase (decarboxylating) (rxn05429_c0), EC 2.3.1.0
   Malonyl-acyl-carrierprotein- + 12-methyl-tridecanoyl-ACP -> CO2 + ACP + 14-methyl-3-oxo-pentadecanoyl-ACP  (cytosol)
   Genes: PNAP_RS15385 and PNAP_RS13365 and PNAP_RS13345 and PNAP_RS15355

193. 14-methyl-3-oxo-pentadecanoyl-ACP:NADP+ oxidoreductase (rxn05430_c0), EC 1.1.1.0
   NADPH + H+ + 14-methyl-3-oxo-pentadecanoyl-ACP <-> NADP + 14-methyl-3-hydroxy-pentadecanoyl-ACP  (cytosol)
   Genes: PNAP_RS16140 and PNAP_RS05575 and PNAP_RS15365 and PNAP_RS13705 and PNAP_RS17175 and PNAP_RS09235 and PNAP_RS11540 and PNAP_RS06480

194. glycerol-3-phosphate: acyl-coa acyltransferase (16:0) (rxn10202_c0), EC 2.3.1.15
   H+ + Glycerol-3-phosphate + Palmitoyl-CoA -> CoA + 1-hexadecanoyl-sn-glycerol 3-phosphate  (cytosol)
   Genes: PNAP_RS15390 and PNAP_RS05375

195. palmitoyl-1-acylglycerol-3-phosphate O-acyltransferase (rxn10211_c0), EC 2.3.1.51
   Palmitoyl-CoA + 1-hexadecanoyl-sn-glycerol 3-phosphate -> CoA + 1,2-dihexadecanoyl-sn-glycerol 3-phosphate  (cytosol)
   Genes: PNAP_RS16700

196. FACOAL170(ISO) (rxn05252_c0), EC 6.2.1.3
   ATP + CoA + fa11 -> PPi + AMP + fa11coa  (cytosol)
   Genes: PNAP_RS01320 and PNAP_RS05855 and PNAP_RS14330 and PNAP_RS02330 and PNAP_RS10665 and PNAP_RS18005 and PNAP_RS18975

197. stearoyl-lipoteichoic acid synthesis (n=24), linked, N-acetylglucosamine substituted (rxn10309_c0), EC 2.7.8.-
   24 UDP-N-acetylglucosamine + Stearoyllipoteichoic acid (n=24), linked, unsubstituted <-> 24 UDP + Stearoyllipoteichoic acid (n=24), linked, N-acetyl-D-glucosamine  (cytosol)
   Genes: PNAP_RS15655

198. FACOAL150(ISO) (rxn05249_c0), EC 6.2.1.3
   ATP + CoA + fa3 -> PPi + AMP + fa3coa  (cytosol)
   Genes: PNAP_RS01320 and PNAP_RS14330 and PNAP_RS05855 and PNAP_RS02330 and PNAP_RS10665 and PNAP_RS18005 and PNAP_RS18975

199. Dihydrolipoamide:NAD+ oxidoreductase (rxn01241_c0), EC 1.8.1.4
   NAD + Dihydrolipoamide <-> NADH + H+ + Lipoamide  (cytosol)
   Genes: PNAP_RS09310 or (PNAP_RS08940 and PNAP_RS08930)

200. isohexadecanoyl-lipoteichoic acid synthesis (n=24), linked, N-acetylglucosamine substituted (rxn10315_c0), EC 2.7.8.-
   24 UDP-N-acetylglucosamine + Isohexadecanoyllipoteichoic acid (n=24), linked, unsubstituted <-> 24 UDP + Isohexadecanoyllipoteichoic acid (n=24), linked, N-acetyl-D-glucosamine  (cytosol)
   Genes: PNAP_RS15655

201. 8-methyl-trans-non-2-enoyl-ACP:NAD+ oxidoreductase (A-specific) (rxn05447_c0), EC 1.3.1.0
   NADH + H+ + 8-methyl-trans-non-2-enoyl-ACP -> NAD + 8-methyl-nonanoyl-ACP  (cytosol)
   Genes: PNAP_RS17800 and PNAP_RS22485 and PNAP_RS10115

202. 8-methyl-nonanoyl-ACP:malonyl-[acyl-carrier-protein] C-acyltransferase (decarboxylating) (rxn05421_c0), EC 2.3.1.0
   Malonyl-acyl-carrierprotein- + 8-methyl-nonanoyl-ACP -> CO2 + ACP + 10-methyl-3-oxo-undecanoyl-ACP  (cytosol)
   Genes: PNAP_RS15385 and PNAP_RS13365 and PNAP_RS13345 and PNAP_RS15355

203. 10-methyl-3-oxo-undecanoyl-ACP:NADP+ oxidoreductase (rxn05422_c0), EC 1.1.1.0
   NADPH + H+ + 10-methyl-3-oxo-undecanoyl-ACP <-> NADP + 10-methyl-3-hydroxy-undecanoyl-ACP  (cytosol)
   Genes: PNAP_RS16140 and PNAP_RS05575 and PNAP_RS15365 and PNAP_RS13705 and PNAP_RS17175 and PNAP_RS09235 and PNAP_RS11540 and PNAP_RS06480

204. 1,4-alpha-glucan-branching enzyme (rxn05740_c0)
   Phosphate + Glycogen <-> Glucose-1-phosphate + glycogen(n-1)  (cytosol)
   Genes: PNAP_RS05535

205. acyl-CoA dehydrogenase (dodecanoyl-CoA) (rxn10013_c0)
   NADH + H+ + (2E)-Dodecenoyl-CoA -> NAD + Lauroyl-CoA  (cytosol)
   Genes: PNAP_RS13490 and PNAP_RS10660 and PNAP_RS10680

206. rxn04133 (rxn04133_c0)
   H2O + 5-Hydroxyisourate -> CO2 + H+ + Allantoin  (cytosol)

207. myristoyl-lipoteichoic acid synthesis (n=24), linked, N-acetylglucosamine substituted (rxn10308_c0), EC 2.7.8.-
   24 UDP-N-acetylglucosamine + Myristoyllipoteichoic acid (n=24), linked, unsubstituted <-> 24 UDP + Myristoyllipoteichoic acid (n=24), linked, N-acetyl-D-glucosamine  (cytosol)
   Genes: PNAP_RS15655

208. protein-dithiol:NADP+ oxidoreductase (rxn06526_c0), EC 1.8.1.8
   NADP + Protein dithiol <-> NADPH + H+ + Protein disulfide  (cytosol)
   Genes: PNAP_RS02805

209. Cystathionine L-homocysteine-lyase (deaminating) (rxn00950_c0), EC 4.4.1.8
   H2O + Cystathionine -> NH3 + Pyruvate + Homocysteine  (cytosol)
   Genes: PNAP_RS09440

210. 2-Acetolactate pyruvate-lyase (carboxylating) (rxn02185_c0), EC 2.2.1.6
   TPP + ALCTT <-> Pyruvate + 2-Hydroxyethyl-ThPP  (cytosol)
   Genes: PNAP_RS08585 and PNAP_RS08580

211. (S)-2-Aceto-2-hydroxybutanoate pyruvate-lyase (carboxylating) (rxn03194_c0), EC 2.2.1.6
   2-Oxobutyrate + 2-Hydroxyethyl-ThPP <-> TPP + 2-Aceto-2-hydroxybutanoate  (cytosol)
   Genes: PNAP_RS08585 and PNAP_RS08580

212. trans-Octodec-2-enoyl-ACP:NAD+ oxidoreductase (A-specific) (rxn05464_c0), EC 1.3.1.0
   NADH + H+ + trans-Octodec-2-enoyl-ACP -> NAD + Octodecanoyl-ACP  (cytosol)
   Genes: PNAP_RS17800 and PNAP_RS22485 and PNAP_RS10115

213. 2-Methylpropanoyl-CoA:oxygen 2,3-oxidoreductase (rxn01923_c0), EC 1.3.99.2
   O2 + 2 Isobutyryl-CoA -> 2 H2O + 2 Methacrylyl-CoA  (cytosol)
   Genes: PNAP_RS02275 and PNAP_RS18070

214. isotetradecanoyl-lipoteichoic acid synthesis (n=24), linked, N-acetylglucosamine substituted (rxn10312_c0), EC 2.7.8.-
   24 UDP-N-acetylglucosamine + Isotetradecanoyllipoteichoic acid (n=24), linked, unsubstituted <-> 24 UDP + Isotetradecanoyllipoteichoic acid (n=24), linked, N-acetyl-D-glucosamine  (cytosol)
   Genes: PNAP_RS15655

215. 2-octaprenyl-6-methoxyphenol hydroxylase (rxn12224_c0)
   O2 + 2-Octaprenyl-6-methoxyphenol -> H2O + 2-Octaprenyl-6-methoxy-1,4-benzoquinone  (cytosol)

216. Adenosine 3',5'-bisphosphate 3'-phosphohydrolase (rxn00137_c0), EC 3.1.3.7
   H2O + Adenosine 3-5-bisphosphate -> Phosphate + AMP  (cytosol)

217. menaquinone biosynthesis protein-related (rxn04675_c0), EC 2.5.1.64, 4.1.1.71, 4.1.3.-
   2-Oxoglutarate + H+ + Isochorismate -> CO2 + Pyruvate + SHCHC  (cytosol)

218. peptide-methionine:thioredoxin-disulfide S-oxidoreductase (rxn07438_c0), EC 1.8.4.12
   H2O + trdox + Peptide-L-methionine <-> trdrd + Peptide-L-methionine (R)-S-oxide  (cytosol)
   Genes: PNAP_RS09185

219. hydrogen peroxide reductase (thioredoxin) (rxn09296_c0), EC 1.11.1.-
   H2O2 + trdrd -> 2 H2O + trdox  (cytosol)
   Genes: PNAP_RS06675 and PNAP_RS11000

220. S-Adenosyl-L-methionine hydrolase (rxn00125_c0), EC 3.3.1.2
   H+ + 5-Methylthioadenosine + L-Homoserine -> H2O + S-Adenosyl-L-methionine  (cytosol)

221. Spermidine synthase (rxn13085_c0)
   S-Adenosyl-L-methionine + Putrescine -> CO2 + 5-Methylthioadenosine + Spermidine  (cytosol)